One subsystem of bin55.mdl (vicru93/Community-scale-metabolic-modelling-in-AD), a genome-scale metabolic model of an organism or community that the file does not name: 13 reactions and 41 genes.
The model file names no subsystems; reactions are grouped by the subsystem or pathway that their identifiers have in BiGG, VMH, KEGG or MetaCyc, so a group may be only a fragment of its pathway.

reaction | equation | compartment | EC | gene rule | PMID
L-Aspartic acid:oxygen oxidoreductase (deaminating) | H2O + O2 + L-Aspartate -> NH3 + H2O2 + Oxaloacetate | cytosol | 1.4.3.2, 1.4.3.16 | bin55.fa_assembly.RAST.CDS.1539 and bin55.fa_assembly.RAST.CDS.1538 and bin55.fa_assembly.RAST.CDS.1538_mRNA and bin55.fa_assembly.RAST.CDS.1539_mRNA | -
L-Aspartate:2-oxoglutarate aminotransferase | 2-Oxoglutarate + L-Aspartate <-> L-Glutamate + Oxaloacetate | cytosol | 2.6.1.1 | bin55.fa_assembly.RAST.CDS.2034 or bin55.fa_assembly.RAST.CDS.2034 | -
L-Glutamate:NAD+ oxidoreductase (deaminating) | H2O + NAD + L-Glutamate <-> NADH + NH3 + 2-Oxoglutarate + H+ | cytosol | 1.4.1.3, 1.4.1.2, 1.4.1.4 | bin55.fa_assembly.RAST.CDS.603 | -
L-Glutamate:NADP+ oxidoreductase (deaminating) | H2O + NADP + L-Glutamate <-> NADPH + NH3 + 2-Oxoglutarate + H+ | cytosol | 1.4.1.3, 1.4.1.4 | bin55.fa_assembly.RAST.CDS.603 or (bin55.fa_assembly.RAST.CDS.553_mRNA and bin55.fa_assembly.RAST.CDS.554_mRNA and bin55.fa_assembly.RAST.CDS.808 and bin55.fa_assembly.RAST.CDS.809_mRNA and bin55.fa_assembly.RAST.CDS.728 and bin55.fa_assembly.RAST.CDS.554 and bin55.fa_assembly.RAST.CDS.553 and bin55.fa_assembly.RAST.CDS.808_mRNA and bin55.fa_assembly.RAST.CDS.1253 and bin55.fa_assembly.RAST.CDS.728_mRNA and bin55.fa_assembly.RAST.CDS.809 and bin55.fa_assembly.RAST.CDS.1253_mRNA) | -
L-Glutamate:NADP+ oxidoreductase (transaminating) | NADP + 2 L-Glutamate <-> NADPH + 2-Oxoglutarate + L-Glutamine + H+ | cytosol | 1.4.1.13 | bin55.fa_assembly.RAST.CDS.553_mRNA and bin55.fa_assembly.RAST.CDS.554_mRNA and bin55.fa_assembly.RAST.CDS.808 and bin55.fa_assembly.RAST.CDS.809_mRNA and bin55.fa_assembly.RAST.CDS.728 and bin55.fa_assembly.RAST.CDS.554 and bin55.fa_assembly.RAST.CDS.553 and bin55.fa_assembly.RAST.CDS.808_mRNA and bin55.fa_assembly.RAST.CDS.1253 and bin55.fa_assembly.RAST.CDS.728_mRNA and bin55.fa_assembly.RAST.CDS.809 and bin55.fa_assembly.RAST.CDS.1253_mRNA | -
L-aspartate:L-glutamine amido-ligase (AMP-forming) | H2O + ATP + L-Aspartate + L-Glutamine -> PPi + AMP + L-Glutamate + 2 H+ + L-Asparagine | cytosol | 6.3.5.4 | bin55.fa_assembly.RAST.CDS.60 | -
L-Glutamate:ammonia ligase (ADP-forming) | ATP + NH3 + L-Glutamate -> ADP + Phosphate + L-Glutamine + H+ | cytosol | 6.3.1.2 | bin55.fa_assembly.RAST.CDS.1737 and bin55.fa_assembly.RAST.CDS.726_mRNA and bin55.fa_assembly.RAST.CDS.1722_mRNA and bin55.fa_assembly.RAST.CDS.1737_mRNA and bin55.fa_assembly.RAST.CDS.2100_mRNA and bin55.fa_assembly.RAST.CDS.1722 and bin55.fa_assembly.RAST.CDS.2100 and bin55.fa_assembly.RAST.CDS.726 | -
L-Glutamine amidohydrolase | H2O + L-Glutamine -> NH3 + L-Glutamate | cytosol | 3.5.1.38, 6.3.5.5, 6.3.5.4, 3.5.1.2 | bin55.fa_assembly.RAST.CDS.1612 and bin55.fa_assembly.RAST.CDS.248_mRNA and bin55.fa_assembly.RAST.CDS.128 and bin55.fa_assembly.RAST.CDS.1615 and bin55.fa_assembly.RAST.CDS.128_mRNA and bin55.fa_assembly.RAST.CDS.1612_mRNA and bin55.fa_assembly.RAST.CDS.425 and bin55.fa_assembly.RAST.CDS.127_mRNA and bin55.fa_assembly.RAST.CDS.425_mRNA and bin55.fa_assembly.RAST.CDS.59 and bin55.fa_assembly.RAST.CDS.248 and bin55.fa_assembly.RAST.CDS.127 | -
L-glutamine:D-fructose-6-phosphate isomerase (deaminating) | L-Glutamine + D-fructose-6-phosphate -> L-Glutamate + D-Glucosamine phosphate | cytosol | 2.6.1.16 | - | -
Carbon-dioxide:ammonia ligase (ADP-forming,carbamate-phosphorylating) | H2O + 2 ATP + CO2 + NH3 -> 2 ADP + Phosphate + 3 H+ + Carbamoylphosphate | cytosol | 6.3.4.16 | bin55.fa_assembly.RAST.CDS.1785_mRNA and bin55.fa_assembly.RAST.CDS.1785 | -
L-Alanine:NAD+ oxidoreductase (deaminating) | NADH + NH3 + Pyruvate + H+ -> H2O + NAD + L-Alanine | cytosol | 1.4.1.1 | - | -
L-Citrulline:L-aspartate ligase (AMP-forming) | ATP + L-Aspartate + Citrulline -> PPi + AMP + 2 H+ + L-Argininosuccinate | cytosol | 6.3.4.5 | - | -
2-(Nomega-L-arginino)succinate arginine-lyase (fumarate-forming) | L-Argininosuccinate -> L-Arginine + Fumarate | cytosol | 4.3.2.1 | - | -

Subsystem: Alanine, aspartate and glutamate metabolism